Pentose phosphate pathway in Streptococcus agalactiae CCUG 29782
Subsystem of AGORA2 Streptococcus agalactiae CCUG 29782, a genome-scale metabolic model of Streptococcus agalactiae CCUG 29782, version 2.01. It holds 17 reactions and 26 genes.

1. 5-dehydro-D-gluconate reductase, EC 1.1.1.69
   5-Dehydro-D-gluconate + H+ + NADPH <-> D-gluconate + NADP+  (cytosol)
   Genes: WP_000139169.1
   MetaNetX MNXR7181

2. Deoxyribokinase, EC 2.7.1.15
   ATP + 2-deoxy-D-ribose -> 2-deoxy-D-ribose 5-phosphate(2-) + ADP + H+  (cytosol)
   Genes: SAG0056_RS0102385 or WP_000065860.1
   Rhea 30874; KEGG R02750; MetaNetX MNXR97781

3. 2-Deoxy-D-ribose-5-phosphate acetaldehyde-lyase, EC 4.1.2.4
   2-deoxy-D-ribose 5-phosphate(2-) <-> Acetaldehyde + Glyceraldehyde 3-phosphate  (cytosol)
   Genes: SAG0056_RS0108200
   MetaNetX MNXR50871

4. 2-dehydro-3-deoxy-D-gluconate-6-phosphate, EC 4.1.2.14
   2-Dehydro-3-deoxy-D-gluconate 6-phosphate <-> Glyceraldehyde 3-phosphate + Pyruvate  (cytosol)
   Genes: 1105256.3.1088_1.peg or 1105256.3.334_1.peg
   MetaNetX MNXR55318

5. Transaldolase, EC 2.2.1.2
   Glyceraldehyde 3-phosphate + Sedoheptulose 7-phosphate <-> D-Erythrose 4-phosphate + D-Fructose 6-phosphate  (cytosol)
   Genes: 1105256.3.1044_41.peg
   KEGG R01827; MetaNetX MNXR104715

6. Sedoheptulose 1,7-bisphosphate D-glyceraldehyde-3-phosphate-lyase, EC 4.1.2.13
   Sedoheptulose 1,7-bisphosphate <-> Dihydroxyacetone phosphate + D-Erythrose 4-phosphate  (cytosol)
   Genes: SAG0056_RS0102345
   MetaNetX MNXR2186

7. Transketolase, EC 2.2.1.1
   D-Erythrose 4-phosphate + D-xylulose 5-phosphate(2-) <-> D-Fructose 6-phosphate + Glyceraldehyde 3-phosphate  (cytosol)
   Genes: 1105256.3.1277_42.peg or 1105256.3.54_43.peg or 1105256.3.55_44.peg
   KEGG R01830; MetaNetX MNXR104869

8. Transketolase, EC 2.2.1.1
   alpha-D-Ribose 5-phosphate + D-xylulose 5-phosphate(2-) <-> Glyceraldehyde 3-phosphate + Sedoheptulose 7-phosphate  (cytosol)
   Genes: 1105256.3.1277_42.peg or 1105256.3.54_43.peg or 1105256.3.55_44.peg
   MetaNetX MNXR104868

9. ATPSedoheptulose 7-phosphate 1-phosphotransferase, EC 2.7.1.11
   ATP + Sedoheptulose 7-phosphate -> ADP + H+ + Sedoheptulose 1,7-bisphosphate  (cytosol)
   Genes: SAG0056_RS0109040 or SAG0056_RS0105395
   MetaNetX MNXR4174

10. ATP:Sedoheptulose 1-Phosphotransferase, EC 2.7.1.3
   Sedoheptulose + ATP <-> Sedoheptulose 1-phosphate + ADP + H+  (cytosol)
   Genes: SAG0056_RS0108995
   KEGG R03819

11. Ribokinase, EC 2.7.1.15
   ATP + D-ribose -> ADP + H+ + alpha-D-Ribose 5-phosphate  (cytosol)
   Genes: WP_000065860.1 or SAG0056_RS0102385
   MetaNetX MNXR103431

12. Phosphoribosylpyrophosphate Synthetase, EC 2.7.6.1
   ATP + alpha-D-Ribose 5-phosphate <-> AMP + H+ + 5-Phospho-alpha-D-ribose 1-diphosphate  (cytosol)
   Genes: SAG0056_RS0108675 or SAG0056_RS0107145
   MetaNetX MNXR103215

13. Ribose-5-Phosphate Isomerase, EC 5.3.1.6
   alpha-D-Ribose 5-phosphate <-> D-ribulose 5-phosphate(2-)  (cytosol)
   Genes: 1105256.3.378_39.peg
   MetaNetX MNXR104084

14. Ribulose 5-Phosphate 3-Epimerase, EC 5.1.3.1
   D-ribulose 5-phosphate(2-) <-> D-xylulose 5-phosphate(2-)  (cytosol)
   Genes: (WP_000106179.1 or SAG0056_RS0105150) or (WP_000139163.1 or SAG0056_RS0102030)
   KEGG R01529; MetaNetX MNXR104083

15. D-Xylulose 5-phosphate D-glyceraldehyde-3-phosphate-lyase, EC 4.1.2.22
   phosphate + D-xylulose 5-phosphate(2-) -> Acetyl phosphate + Glyceraldehyde 3-phosphate + H2O  (cytosol)
   Genes: SAG0056_RS0105260 or WP_001288409.1
   MetaNetX MNXR79509

16. D-Ribulokinase, EC 2.7.1.47
   ATP + D-ribulose -> ADP + H+ + D-ribulose 5-phosphate(2-)  (cytosol)
   Genes: WP_000280427.1 or SAG0056_RS0109405

17. Xylulokinase, EC 2.7.1.17
   ATP + D-xylulose -> ADP + H+ + D-xylulose 5-phosphate(2-)  (cytosol)
   Genes: SAG0056_RS0105280
   KEGG R01639; MetaNetX MNXR105255